Generated from BioCyc Pathway/Genome Database (SMRUCC/GCModeller): CHLOROPHYLL-SYN, PWY-7159
Organism: an organism or community that the file does not name
6 reactions and 1 gene.

1. Mg-protoporphyrin IX magnesium-lyase, EC 6.6.1.1
   ATP + protoporphyrin IX + Mg2+ + H2O -> 3 H+ + Mg-protoporphyrin + phosphate + ADP  (CCO-CYTOSOL)

2. S-adenosyl-L-methionine:magnesium-protoporphyrin-IX, EC 2.1.1.11
   Mg-protoporphyrin + S-adenosyl-L-methionine -> S-adenosyl-L-homocysteine + magnesium-protoporphyrin IX 13-monomethyl ester  (CCO-CYTOSOL)

3. magnesium-protoporphyrin-IX 13-monomethyl ester,NADPH:oxygen
   magnesium-protoporphyrin IX 13-monomethyl ester + oxygen + NADPH + H+ -> 131-hydroxy-magnesium-protoporphyrin IX 13-monomethyl ester + NADP+ + H2O  (CCO-CYTOSOL)
   Genes: XC_2549

4. magnesium-protoporphyrin-IX 13-monomethyl ester,NADPH:oxygen
   131-hydroxy-magnesium-protoporphyrin IX 13-monomethyl ester + NADPH + H+ + oxygen -> 131-oxo-magnesium-protoporphyrin IX 13-monomethyl ester + NADP+ + 2 H2O  (CCO-CYTOSOL)
   Genes: XC_2549

5. magnesium-protoporphyrin-IX 13-monomethyl ester,NADPH:oxygen
   131-oxo-magnesium-protoporphyrin IX 13-monomethyl ester + oxygen + NADPH -> 2,4-divinyl protochlorophyllide a + NADP+ + 2 H2O  (CCO-CYTOSOL)
   Genes: XC_2549

6. RXN1F-72, EC 1.3.1.75
   2,4-divinyl protochlorophyllide a + NADPH + H+ -> protochlorophyllide a + NADP+  (CCO-CYTOSOL)